EMBL GEMs Mobiluncus mulieris ATCC 35243: Tyrosine, Tryptophan, and Phenylalanine Metabolism
Organism: Mobiluncus mulieris ATCC 35243
13 reactions and 12 genes.
The model file names no subsystems; reactions are grouped by the subsystem or pathway that their identifiers have in BiGG, VMH, KEGG or MetaCyc, so a group may be only a fragment of its pathway.

reaction | equation | compartment | EC | gene rule | PMID
3-deoxy-D-arabino-heptulosonate 7-phosphate synthetase | D-Erythrose 4-phosphate + H2O + Phosphoenolpyruvate → 2-Dehydro-3-deoxy-D-arabino-heptonate 7-phosphate + Phosphate | cytosol | 2.5.1.54 | WP_004012486.1 | -
3-dehydroquinate synthase | 2-Dehydro-3-deoxy-D-arabino-heptonate 7-phosphate → 3-Dehydroquinate + Phosphate | cytosol | 4.2.3.4 | WP_004012393.1 | -
3-dehydroquinate dehydratase, irreversible | 3-Dehydroquinate → 3-Dehydroshikimate + H2O | cytosol | 4.2.1.10 | WP_004011978.1 or eno [WP_004013277_1] | -
Shikimate dehydrogenase | 3-Dehydroshikimate + H+ + Nicotinamide adenine dinucleotide phosphate - reduced ⇌ Nicotinamide adenine dinucleotide phosphate + Shikimate | cytosol | 1.1.1.282 | WP_004012396.1 | -
Shikimate kinase | ATP + Shikimate → ADP + H+ + Shikimate 5-phosphate | cytosol | 2.7.1.71 | - | -
3-phosphoshikimate 1-carboxyvinyltransferase | Phosphoenolpyruvate + Shikimate 5-phosphate ⇌ 5-O-(1-Carboxyvinyl)-3-phosphoshikimate + Phosphate | cytosol | 2.5.1.19 | WP_036342604.1 | -
Chorismate synthase | 5-O-(1-Carboxyvinyl)-3-phosphoshikimate → Chorismate + Phosphate | cytosol | 4.2.3.5 | WP_004012394.1 | -
Chorismate mutase | Chorismate → Prephenate | cytosol | 5.4.99.5 | F4555_RS06445 [WP_004011929_1] | -
Prephenate dehydrogenase | Nicotinamide adenine dinucleotide + Prephenate → 3-(4-Hydroxyphenyl)pyruvate + CO2 + Nicotinamide adenine dinucleotide - reduced | cytosol | 1.3.1.12 | F4555_RS06445 [WP_004011929_1] or WP_004012304.1 | -
Tyrosine transaminase | 2-Oxoglutarate + L-Tyrosine ⇌ 3-(4-Hydroxyphenyl)pyruvate + L-Glutamate | cytosol | 2.6.1.1, 2.6.1.5, 2.6.1.57 | F4555_RS07550 [WP_004011735_1] | -
Phenylalanine transaminase | 2-Oxoglutarate + L-Phenylalanine ⇌ L-Glutamate + Phenylpyruvate | cytosol | 2.6.1.9 | F4555_RS07550 [WP_004011735_1] or WP_004013492.1 | -
Prephenate dehydratase | H+ + Prephenate → CO2 + H2O + Phenylpyruvate | cytosol | 4.2.1.91 | - | -
Tryptophan synthase (indole) | Indole + L-Serine → H2O + L-Tryptophan | cytosol | 4.2.1.20 | trpB [WP_004012645_1] | -